MAGs_co_1366 (ParkinsonLab/ChickenGIT_modeling): guanine and guanosine salvage
Organism: an organism or community that the file does not name
11 reactions and 2 genes.

reaction | equation | compartment | EC | gene rule | PMID
rxn01138_c0: Adenosine:phosphate alpha-D-ribosyltransferase | Phosphate + Adenosine <-> Ribose 1-phosphate + Adenine | cytosol | 2.4.2.1 | MAGs_co_1366_fna36_5173_5925 | -
rxn01859_c0: Deoxyadenosine:orthophosphate ribosyltransferase | Phosphate + Deoxyadenosine <-> Adenine + deoxyribose-1-phosphate | cytosol | 2.4.2.1 | MAGs_co_1366_fna36_5173_5925 | -
rxn01446_c0: Deoxyguanosine:orthophosphate ribosyltransferase | Phosphate + Deoxyguanosine <-> deoxyribose-1-phosphate + Guanine | cytosol | 2.4.2.2, 2.4.2.4 | MAGs_co_1366_fna36_5173_5925 or MAGs_co_1366_fna36_6679_7962 | -
rxn01548_c0: guanosine:phosphate alpha-D-ribosyltransferase | Phosphate + Guanosine <-> Ribose 1-phosphate + Guanine | cytosol | 2.4.2.1 | MAGs_co_1366_fna36_5173_5925 | -
rxn01358_c0: inosine:phosphate alpha-D-ribosyltransferase | Phosphate + Inosine <-> Ribose 1-phosphate + HYXN | cytosol | 2.4.2.1 | MAGs_co_1366_fna36_5173_5925 | -
rxn01985_c0: Deoxyinosine:orthophosphate ribosyltransferase | Phosphate + Deoxyinosine <-> deoxyribose-1-phosphate + HYXN | cytosol | 2.4.2.2, 2.4.2.4 | MAGs_co_1366_fna36_5173_5925 or MAGs_co_1366_fna36_6679_7962 | -
rxn01799_c0: deoxyuridine:orthophosphate 2-deoxy-D-ribosyltransferase | Phosphate + Deoxyuridine <-> deoxyribose-1-phosphate + Uracil | cytosol | 2.4.2.2, 2.4.2.4 | MAGs_co_1366_fna36_5173_5925 or MAGs_co_1366_fna36_6679_7962 | -
rxn01684_c0: purine-nucleoside:phosphate ribosyltransferase | Phosphate + Nebularine <-> Ribose 1-phosphate + Purine | cytosol | 2.4.2.1 | MAGs_co_1366_fna36_5173_5925 | -
rxn01646_c0: N-Ribosylnicotinamide:orthophosphate ribosyltransferase | Phosphate + N-Ribosylnicotinamide -> H+ + Ribose 1-phosphate + Nicotinamide | cytosol | 2.4.2.1 | MAGs_co_1366_fna36_5173_5925 | -
rxn01647_c0: Nicotinate D-ribonucleoside:orthophosphate ribosyltransferase | Phosphate + Nicotinate D-ribonucleoside -> H+ + Ribose 1-phosphate + Niacin | cytosol | 2.4.2.1 | MAGs_co_1366_fna36_5173_5925 | -
rxn01649_c0: Xanthosine:orthophosphate ribosyltransferase | Phosphate + Xanthosine -> Ribose 1-phosphate + XAN | cytosol | 2.4.2.1 | MAGs_co_1366_fna36_5173_5925 | -